A KEGG organism pathway
Organism: Capnocytophaga stomatis (Prokaryotes > Bacteria > Bacteroidota > Capnocytophaga) (part 1 of 2)
Derived from the reference map by orthology, which does not show that the pathway is active here.

Reaction sequence 1
Step 1: Pyruvate <=> (S)-2-Acetolactate. (S)-2-Acetolactate + CO2 <=> 2 Pyruvate (R00226, EC 2.2.1.6). Catalysed by acetolactate synthase I/II/III large subunit: ilvB (CGC58_04225); acetolactate synthase I/III small subunit: ilvN (CGC58_04230).
Step 2: (S)-2-Acetolactate <=> 3-Hydroxy-3-methyl-2-oxobutanoic acid (R05071, EC 1.1.1.86). Catalysed by ketol-acid reductoisomerase: CGC58_04235.
Step 3: 3-Hydroxy-3-methyl-2-oxobutanoic acid <=> (R)-2,3-Dihydroxy-3-methylbutanoate. (R)-2,3-Dihydroxy-3-methylbutanoate + NADP+ <=> 3-Hydroxy-3-methyl-2-oxobutanoic acid + NADPH + H+ (R04440, EC 1.1.1.86). Catalysed by ketol-acid reductoisomerase: CGC58_04235.
- Alternative to steps 2-3: (S)-2-Acetolactate => (R)-2,3-Dihydroxy-3-methylbutanoate. (R)-2,3-Dihydroxy-3-methylbutanoate + NADP+ <=> (S)-2-Acetolactate + NADPH + H+ (R04439, EC 1.1.1.86). Catalysed by ketol-acid reductoisomerase: CGC58_04235.
Step 4: (R)-2,3-Dihydroxy-3-methylbutanoate <=> 3-Methyl-2-oxobutanoic acid. (R)-2,3-Dihydroxy-3-methylbutanoate <=> 3-Methyl-2-oxobutanoic acid + H2O (R04441, EC 4.2.1.9). Catalysed by dihydroxy-acid dehydratase: ilvD (CGC58_04205).
Step 5: 3-Methyl-2-oxobutanoic acid <=> L-Valine. L-Valine + 2-Oxoglutarate <=> 3-Methyl-2-oxobutanoic acid + L-Glutamate (R01214, EC 2.6.1.42). Catalysed by branched-chain amino acid aminotransferase: CGC58_00675, CGC58_09215.
Step 6: New starting compound: 2-Oxobutanoate <=> (S)-2-Aceto-2-hydroxybutanoate. Pyruvate + 2-Oxobutanoate <=> (S)-2-Aceto-2-hydroxybutanoate + CO2 (R08648, EC 2.2.1.6). Catalysed by acetolactate synthase I/II/III large subunit: ilvB; acetolactate synthase I/III small subunit: ilvN.
Step 7: (S)-2-Aceto-2-hydroxybutanoate <=> (R)-3-Hydroxy-3-methyl-2-oxopentanoate (R05069, EC 1.1.1.86). Catalysed by ketol-acid reductoisomerase: CGC58_04235.
Step 8: (R)-3-Hydroxy-3-methyl-2-oxopentanoate <=> (R)-2,3-Dihydroxy-3-methylpentanoate. (R)-2,3-Dihydroxy-3-methylpentanoate + NADP+ <=> (R)-3-Hydroxy-3-methyl-2-oxopentanoate + NADPH + H+ (R05068, EC 1.1.1.86). Catalysed by ketol-acid reductoisomerase: CGC58_04235.
Step 9: (R)-2,3-Dihydroxy-3-methylpentanoate <=> (S)-3-Methyl-2-oxopentanoic acid. (R)-2,3-Dihydroxy-3-methylpentanoate <=> (S)-3-Methyl-2-oxopentanoic acid + H2O (R05070, EC 4.2.1.9). Catalysed by dihydroxy-acid dehydratase: ilvD.
Step 10: (S)-3-Methyl-2-oxopentanoic acid <=> L-Isoleucine. L-Isoleucine + 2-Oxoglutarate <=> (S)-3-Methyl-2-oxopentanoic acid + L-Glutamate (R02199, EC 2.6.1.42). Catalysed by branched-chain amino acid aminotransferase: CGC58_00675, CGC58_09215.

Reaction sequence 2
Step 1: L-Glutamate <=> L-Glutamyl-tRNA(Glu). tRNA(Glu) + L-Glutamate + ATP <=> L-Glutamyl-tRNA(Glu) + Diphosphate + AMP (R05578, EC 6.1.1.17). Catalysed by glutamyl-tRNA synthetase: CGC58_11945.
Step 2: L-Glutamyl-tRNA(Glu) <=> (S)-4-Amino-5-oxopentanoate. L-Glutamyl-tRNA(Glu) + NADPH + H+ <=> (S)-4-Amino-5-oxopentanoate + tRNA(Glu) + NADP+ (R04109, EC 1.2.1.70). Catalysed by glutamyl-tRNA reductase: hemA (CGC58_02530).
Step 3: (S)-4-Amino-5-oxopentanoate <=> 5-Aminolevulinate. 5-Aminolevulinate <=> (S)-4-Amino-5-oxopentanoate (R02272, EC 5.4.3.8). Catalysed by glutamate-1-semialdehyde 2,1-aminomutase: hemL (CGC58_07330).
Step 4: 5-Aminolevulinate <=> Porphobilinogen. 2 5-Aminolevulinate <=> Porphobilinogen + 2 H2O (R00036, EC 4.2.1.24). Catalysed by porphobilinogen synthase: CGC58_08040.
Step 5: Porphobilinogen <=> Hydroxymethylbilane. 4 Porphobilinogen + H2O <=> Hydroxymethylbilane + 4 Ammonia (R00084, EC 2.5.1.61). Catalysed by hydroxymethylbilane synthase: CGC58_02525.
Step 6: Hydroxymethylbilane <=> Uroporphyrinogen III. Hydroxymethylbilane <=> Uroporphyrinogen III + H2O (R03165, EC 4.2.1.75). Catalysed by uroporphyrinogen-III synthase: CGC58_03380, CGC58_03920.
Step 7: Uroporphyrinogen III <=> Coproporphyrinogen III. Uroporphyrinogen III <=> Coproporphyrinogen III + 4 CO2 (R03197, EC 4.1.1.37). Catalysed by uroporphyrinogen decarboxylase: hemE (CGC58_09485).
Step 8: Coproporphyrinogen III <=> Protoporphyrinogen IX. Coproporphyrinogen III + 2 S-Adenosyl-L-methionine <=> Protoporphyrinogen IX + 2 CO2 + 2 L-Methionine + 2 5'-Deoxyadenosine (R06895, EC 1.3.98.3). Catalysed by oxygen-independent coproporphyrinogen III oxidase: hemN (CGC58_09625).
Step 9: Protoporphyrinogen IX <=> Protoporphyrin. Protoporphyrinogen IX + 3 Quinone <=> Protoporphyrin + 3 Hydroquinone (R09489, EC 1.3.5.3). Catalysed by menaquinone-dependent protoporphyrinogen oxidase: CGC58_07750.
Step 10: Protoporphyrin <=> Heme. Protoporphyrin + Fe2+ <=> Heme + 2 H+ (R00310, EC 4.98.1.1). Catalysed by protoporphyrin/coproporphyrin ferrochelatase: CGC58_07745.

Reaction sequence 3
Step 1: D-Glucose 1-phosphate <=> dTDP-glucose. dTTP + D-Glucose 1-phosphate <=> Diphosphate + dTDP-glucose (R02328, EC 2.7.7.24). Catalysed by glucose-1-phosphate thymidylyltransferase: rfbA (CGC58_04595).
Step 2: dTDP-glucose <=> dTDP-4-oxo-6-deoxy-D-glucose. dTDP-glucose <=> dTDP-4-oxo-6-deoxy-D-glucose + H2O (R06513, EC 4.2.1.46). Catalysed by dTDP-glucose 4,6-dehydratase: rfbB (CGC58_04620).
Step 3: dTDP-4-oxo-6-deoxy-D-glucose <=> dTDP-4-dehydro-beta-L-rhamnose (R06514, EC 5.1.3.13). Catalysed by dTDP-4-dehydrorhamnose 3,5-epimerase: rfbC (CGC58_04605).
Step 4: dTDP-4-dehydro-beta-L-rhamnose <=> dTDP-L-rhamnose. dTDP-L-rhamnose + NADP+ <=> dTDP-4-dehydro-beta-L-rhamnose + NADPH + H+ (R02777, EC 1.1.1.133). Catalysed by dTDP-4-dehydrorhamnose reductase: rfbD (CGC58_04610).

Reaction sequence 4
Step 1: Dimethylallyl diphosphate + Isopentenyl diphosphate <=> Geranyl diphosphate. Dimethylallyl diphosphate + Isopentenyl diphosphate <=> Diphosphate + Geranyl diphosphate (R01658, EC 2.5.1.1). Catalysed by geranylgeranyl diphosphate synthase, type II: CGC58_00030.
Step 2: Geranyl diphosphate + Isopentenyl diphosphate <=> trans,trans-Farnesyl diphosphate. Geranyl diphosphate + Isopentenyl diphosphate <=> Diphosphate + trans,trans-Farnesyl diphosphate (R02003, EC 2.5.1.10). Catalysed by geranylgeranyl diphosphate synthase, type II: CGC58_00030.
Step 3: trans,trans-Farnesyl diphosphate + Isopentenyl diphosphate <=> Geranylgeranyl diphosphate. trans,trans-Farnesyl diphosphate + Isopentenyl diphosphate <=> Diphosphate + Geranylgeranyl diphosphate (R02061, EC 2.5.1.29). Catalysed by geranylgeranyl diphosphate synthase, type II: CGC58_00030.

Reaction sequence 5 (genes listed for only part of it)
Step 1: GTP <=> 2,5-Diamino-6-(5-phospho-D-ribosylamino)pyrimidin-4(3H)-one. GTP + 4 H2O <=> Formate + 2,5-Diamino-6-(5-phospho-D-ribosylamino)pyrimidin-4(3H)-one + 2 Orthophosphate (R00425, EC 3.5.4.25). Catalysed by 3,4-dihydroxy 2-butanone 4-phosphate synthase / GTP cyclohydrolase II: ribB (CGC58_12325).
Step 2: 2,5-Diamino-6-(5-phospho-D-ribosylamino)pyrimidin-4(3H)-one <=> 5-Amino-6-(5'-phosphoribosylamino)uracil. 2,5-Diamino-6-(5-phospho-D-ribosylamino)pyrimidin-4(3H)-one + H2O <=> 5-Amino-6-(5'-phosphoribosylamino)uracil + Ammonia (R03459, EC 3.5.4.26). Catalysed by diaminohydroxyphosphoribosylaminopyrimidine deaminase / 5-amino-6-(5-phosphoribosylamino)uracil reductase: ribD (CGC58_09335).
Step 3: 5-Amino-6-(5'-phosphoribosylamino)uracil <=> 5-Amino-6-(5'-phospho-D-ribitylamino)uracil. 5-Amino-6-(5'-phospho-D-ribitylamino)uracil + NADP+ <=> 5-Amino-6-(5'-phosphoribosylamino)uracil + NADPH + H+ (R03458, EC 1.1.1.193). Catalysed by diaminohydroxyphosphoribosylaminopyrimidine deaminase / 5-amino-6-(5-phosphoribosylamino)uracil reductase: ribD.
Step 4: 5-Amino-6-(5'-phospho-D-ribitylamino)uracil <=> 5-Amino-6-(1-D-ribitylamino)uracil. Reaction R07280. No gene is listed for this step.
Step 5: New starting compound: D-Ribulose 5-phosphate <=> L-3,4-Dihydroxybutan-2-one 4-phosphate. D-Ribulose 5-phosphate <=> L-3,4-Dihydroxybutan-2-one 4-phosphate + Formate (R07281, EC 4.1.99.12). Catalysed by 3,4-dihydroxy 2-butanone 4-phosphate synthase / GTP cyclohydrolase II: ribB.
Step 6: 5-Amino-6-(1-D-ribitylamino)uracil + L-3,4-Dihydroxybutan-2-one 4-phosphate <=> 6,7-Dimethyl-8-(D-ribityl)lumazine. 5-Amino-6-(1-D-ribitylamino)uracil + L-3,4-Dihydroxybutan-2-one 4-phosphate <=> 6,7-Dimethyl-8-(D-ribityl)lumazine + 2 H2O + Orthophosphate (R04457, EC 2.5.1.78). Catalysed by 6,7-dimethyl-8-ribityllumazine synthase: CGC58_03085.
Step 7: 6,7-Dimethyl-8-(D-ribityl)lumazine <=> Riboflavin. 2 6,7-Dimethyl-8-(D-ribityl)lumazine <=> Riboflavin + 5-Amino-6-(1-D-ribitylamino)uracil (R00066, EC 2.5.1.9). Catalysed by riboflavin synthase: CGC58_07180.
Step 8: Riboflavin <=> FMN. ATP + Riboflavin <=> ADP + FMN (R00549, EC 2.7.1.26). Catalysed by riboflavin kinase / FMN adenylyltransferase: ribF (CGC58_00845).
Step 9: FMN <=> FAD. ATP + FMN <=> Diphosphate + FAD (R00161, EC 2.7.7.2). Catalysed by riboflavin kinase / FMN adenylyltransferase: ribF.

Reaction sequence 6 (genes listed for only part of it)
Step 1: Chorismate <=> Isochorismate (R01717, EC 5.4.4.2). Catalysed by isochorismate synthase: CGC58_12200.
Step 2: Isochorismate <=> 2-Succinyl-5-enolpyruvyl-6-hydroxy-3-cyclohexene-1-carboxylate. Isochorismate + 2-Oxoglutarate <=> 2-Succinyl-5-enolpyruvyl-6-hydroxy-3-cyclohexene-1-carboxylate + CO2 (R08165, EC 2.2.1.9). Catalysed by 2-succinyl-5-enolpyruvyl-6-hydroxy-3-cyclohexene-1-carboxylate synthase: CGC58_02205.
Step 3: 2-Succinyl-5-enolpyruvyl-6-hydroxy-3-cyclohexene-1-carboxylate <=> (1R,6R)-6-Hydroxy-2-succinylcyclohexa-2,4-diene-1-carboxylate. Reaction R08166. No gene is listed for this step.
Step 4: (1R,6R)-6-Hydroxy-2-succinylcyclohexa-2,4-diene-1-carboxylate <=> 2-Succinylbenzoate. 2-Succinylbenzoate + H2O <=> (1R,6R)-6-Hydroxy-2-succinylcyclohexa-2,4-diene-1-carboxylate (R04031, EC 4.2.1.113). Catalysed by o-succinylbenzoate synthase: CGC58_01300.
Step 5: 2-Succinylbenzoate <=> 2-Succinylbenzoyl-CoA. ATP + 2-Succinylbenzoate + CoA <=> AMP + Diphosphate + 2-Succinylbenzoyl-CoA (R04030, EC 6.2.1.26). Catalysed by o-succinylbenzoate---CoA ligase: CGC58_00670.
Step 6: 2-Succinylbenzoyl-CoA <=> 1,4-Dihydroxy-2-naphthoyl-CoA. 2-Succinylbenzoyl-CoA <=> 1,4-Dihydroxy-2-naphthoyl-CoA + H2O (R07263, EC 4.1.3.36). Catalysed by naphthoate synthase: CGC58_07800.
Step 7: 1,4-Dihydroxy-2-naphthoyl-CoA <=> 1,4-Dihydroxy-2-naphthoate. 1,4-Dihydroxy-2-naphthoyl-CoA + H2O <=> 1,4-Dihydroxy-2-naphthoate + CoA (R07262, EC 3.1.2.28). Catalysed by 1,4-dihydroxy-2-naphthoyl-CoA hydrolase: CGC58_12205.
Step 8: 1,4-Dihydroxy-2-naphthoate + all-trans-Polyprenyl diphosphate <=> Demethylmenaquinol. all-trans-Polyprenyl diphosphate + 1,4-Dihydroxy-2-naphthoate <=> Demethylmenaquinol + Diphosphate + CO2 (R10757, EC 2.5.1.74). Catalysed by 1,4-dihydroxy-2-naphthoate polyprenyltransferase: CGC58_04720.
Step 9: Demethylmenaquinol <=> Menaquinol. Demethylmenaquinol + S-Adenosyl-L-methionine <=> Menaquinol + S-Adenosyl-L-homocysteine (R09736, EC 2.1.1.163). Catalysed by demethylmenaquinone methyltransferase / 2-methoxy-6-polyprenyl-1,4-benzoquinol methylase: CGC58_03275.

Reaction sequence 7 (genes listed for only part of it)
Step 1: L-Aspartate <=> 4-Phospho-L-aspartate. ATP + L-Aspartate <=> ADP + 4-Phospho-L-aspartate (R00480, EC 2.7.2.4). Catalysed by aspartate kinase: CGC58_04755; bifunctional aspartokinase / homoserine dehydrogenase 1: CGC58_03515.
Step 2: 4-Phospho-L-aspartate <=> L-Aspartate 4-semialdehyde. L-Aspartate 4-semialdehyde + Orthophosphate + NADP+ <=> 4-Phospho-L-aspartate + NADPH + H+ (R02291, EC 1.2.1.11). Catalysed by aspartate-semialdehyde dehydrogenase: CGC58_01160.
Step 3: L-Aspartate 4-semialdehyde <=> (2S,4S)-4-Hydroxy-2,3,4,5-tetrahydrodipicolinate. L-Aspartate 4-semialdehyde + Pyruvate <=> (2S,4S)-4-Hydroxy-2,3,4,5-tetrahydrodipicolinate + H2O (R10147, EC 4.3.3.7). Catalysed by 4-hydroxy-tetrahydrodipicolinate synthase: CGC58_10245.
Step 4: (2S,4S)-4-Hydroxy-2,3,4,5-tetrahydrodipicolinate <=> 2,3,4,5-Tetrahydrodipicolinate. 2,3,4,5-Tetrahydrodipicolinate + NAD+ + H2O <=> (2S,4S)-4-Hydroxy-2,3,4,5-tetrahydrodipicolinate + NADH + H+ (R04198, EC 1.17.1.8). Catalysed by 4-hydroxy-tetrahydrodipicolinate reductase: dapB (CGC58_11105). Alternatively: 2,3,4,5-Tetrahydrodipicolinate + NADP+ + H2O <=> (2S,4S)-4-Hydroxy-2,3,4,5-tetrahydrodipicolinate + NADPH + H+ (R04199, EC 1.17.1.8). Catalysed by 4-hydroxy-tetrahydrodipicolinate reductase: dapB.
Step 5: 2,3,4,5-Tetrahydrodipicolinate <=> LL-2,6-Diaminoheptanedioate. Reaction R07613. No gene is listed for this step.
Step 6: LL-2,6-Diaminoheptanedioate <=> meso-2,6-Diaminoheptanedioate (R02735, EC 5.1.1.7). Catalysed by diaminopimelate epimerase: CGC58_10205.
Step 7: meso-2,6-Diaminoheptanedioate <=> L-Lysine. meso-2,6-Diaminoheptanedioate <=> L-Lysine + CO2 (R00451, EC 4.1.1.20). Catalysed by diaminopimelate decarboxylase: lysA (CGC58_11040).

Reaction sequence 8 (genes listed for only part of it)
Step 1: Phosphoenolpyruvate + D-Erythrose 4-phosphate <=> 2-Dehydro-3-deoxy-D-arabino-heptonate 7-phosphate. Reaction R01826. No gene is listed for this step.
Step 2: 2-Dehydro-3-deoxy-D-arabino-heptonate 7-phosphate <=> 3-Dehydroquinate. 2-Dehydro-3-deoxy-D-arabino-heptonate 7-phosphate <=> 3-Dehydroquinate + Orthophosphate (R03083, EC 4.2.3.4). Catalysed by 3-dehydroquinate synthase: aroB (CGC58_00790).
Step 3: 3-Dehydroquinate <=> 3-Dehydroshikimate. 3-Dehydroquinate <=> 3-Dehydroshikimate + H2O (R03084, EC 4.2.1.10). Catalysed by 3-dehydroquinate dehydratase II: aroQ (CGC58_01195).
Step 4: 3-Dehydroshikimate <=> Shikimate. Reaction R02413. No gene is listed for this step.
Step 5: Shikimate <=> Shikimate 3-phosphate. ATP + Shikimate <=> ADP + Shikimate 3-phosphate (R02412, EC 2.7.1.71). Catalysed by shikimate kinase: CGC58_02460.
Step 6: Shikimate 3-phosphate <=> 5-O-(1-Carboxyvinyl)-3-phosphoshikimate. Phosphoenolpyruvate + Shikimate 3-phosphate <=> Orthophosphate + 5-O-(1-Carboxyvinyl)-3-phosphoshikimate (R03460, EC 2.5.1.19). Catalysed by 3-phosphoshikimate 1-carboxyvinyltransferase: CGC58_04370.
Step 7: 5-O-(1-Carboxyvinyl)-3-phosphoshikimate <=> Chorismate. 5-O-(1-Carboxyvinyl)-3-phosphoshikimate <=> Chorismate + Orthophosphate (R01714, EC 4.2.3.5). Catalysed by chorismate synthase: CGC58_12365.

Reaction sequence 9 (genes listed for only part of it)
Step 1: Acetyl-CoA + Oxaloacetate <=> Citrate. Citrate + CoA <=> Acetyl-CoA + H2O + Oxaloacetate (R00351, EC 2.3.3.1). Catalysed by citrate synthase: CGC58_03835.
Step 2: Citrate <=> cis-Aconitate. Citrate <=> cis-Aconitate + H2O (R01325, EC 4.2.1.3). Catalysed by aconitate hydratase: CGC58_06780.
Step 3: cis-Aconitate <=> Isocitrate. Isocitrate <=> cis-Aconitate + H2O (R01900, EC 4.2.1.3). Catalysed by aconitate hydratase: CGC58_06780.
Step 4: Isocitrate <=> Glyoxylate. Reaction R00479. No gene is listed for this step.
Step 5: Acetyl-CoA + Glyoxylate => (S)-Malate. Reaction R00472 or R00473 then R10612. No gene is listed for this step.
Step 6: (S)-Malate <=> Oxaloacetate. (S)-Malate + NAD+ <=> Oxaloacetate + NADH + H+ (R00342, EC 1.1.1.37). Catalysed by malate dehydrogenase: mdh (CGC58_03465).

Reaction sequence 10 (genes listed for only part of it)
Step 1: L-Valine <=> 3-Methyl-2-oxobutanoic acid. Reaction R01214 (CGC58_00675, CGC58_09215), as in step 5 of reaction sequence 1.
Step 2: 3-Methyl-2-oxobutanoic acid <=> 2-Dehydropantoate. 5,10-Methylenetetrahydrofolate + 3-Methyl-2-oxobutanoic acid + H2O <=> Tetrahydrofolate + 2-Dehydropantoate (R01226, EC 2.1.2.11). Catalysed by 3-methyl-2-oxobutanoate hydroxymethyltransferase: panB (CGC58_00595).
Step 3: 2-Dehydropantoate <=> (R)-Pantoate. Reaction R02472. No gene is listed for this step.
Step 4: New starting compound: L-Aspartate <=> beta-Alanine. L-Aspartate <=> beta-Alanine + CO2 (R00489, EC 4.1.1.11). Catalysed by aspartate 1-decarboxylase: CGC58_00060.
Step 5: (R)-Pantoate + beta-Alanine <=> Pantothenate. ATP + (R)-Pantoate + beta-Alanine <=> AMP + Diphosphate + Pantothenate (R02473, EC 6.3.2.1). Catalysed by pantoate--beta-alanine ligase: CGC58_11345.

Reaction sequence 11 (genes listed for only part of it)
Step 1: L-Aspartate <=> 4-Phospho-L-aspartate. Reaction R00480 (CGC58_04755, CGC58_03515), as in step 1 of reaction sequence 7.
Step 2: 4-Phospho-L-aspartate <=> L-Aspartate 4-semialdehyde. Reaction R02291 (CGC58_01160), as in step 2 of reaction sequence 7.
Step 3: L-Aspartate 4-semialdehyde <=> L-Homoserine. L-Homoserine + NAD+ <=> L-Aspartate 4-semialdehyde + NADH + H+ (R01773, EC 1.1.1.3). Catalysed by bifunctional aspartokinase / homoserine dehydrogenase 1: CGC58_03515. Alternatively: L-Homoserine + NADP+ <=> L-Aspartate 4-semialdehyde + NADPH + H+ (R01775, EC 1.1.1.3). Catalysed by bifunctional aspartokinase / homoserine dehydrogenase 1: CGC58_03515.
Step 4: L-Homoserine <=> O-Phospho-L-homoserine. Reaction R01771. No gene is listed for this step.
Step 5: O-Phospho-L-homoserine <=> L-Threonine. Reaction R01466. No gene is listed for this step.

Reaction sequence 12
Step 1: Chorismate <=> Prephenate (R01715, EC 5.4.99.5). Catalysed by chorismate mutase: CGC58_03510.
Step 2: Prephenate <=> Phenylpyruvate. Prephenate <=> Phenylpyruvate + H2O + CO2 (R01373, EC 4.2.1.51). Catalysed by prephenate dehydratase: CGC58_03500.
Step 3: Phenylpyruvate <=> L-Phenylalanine. L-Phenylalanine + 2-Oxoglutarate <=> Phenylpyruvate + L-Glutamate (R00694, EC 2.6.1.1). Catalysed by aspartate aminotransferase: CGC58_00150, CGC58_02755.

Further reactions
- 3-Oxo-OPC8-CoA <=> OPC6-CoA. OPC6-CoA + Acetyl-CoA <=> CoA + 3-Oxo-OPC8-CoA (R07891, EC 2.3.1.16). Catalysed by acetyl-CoA acyltransferase: CGC58_00850.
- 3-Oxo-OPC6-CoA <=> OPC4-CoA. OPC4-CoA + Acetyl-CoA <=> CoA + 3-Oxo-OPC6-CoA (R07895, EC 2.3.1.16). Catalysed by acetyl-CoA acyltransferase: CGC58_00850.
- 3-Oxo-OPC4-CoA <=> (+)-7-Isojasmonic acid CoA. (+)-7-Isojasmonic acid CoA + Acetyl-CoA <=> CoA + 3-Oxo-OPC4-CoA (R07899, EC 2.3.1.16). Catalysed by acetyl-CoA acyltransferase: CGC58_00850.
- Acetyl-CoA <=> Acetoacetyl-CoA. 2 Acetyl-CoA <=> CoA + Acetoacetyl-CoA (R00238, EC 2.3.1.16). Catalysed by acetyl-CoA acyltransferase: CGC58_00850.
- (S)-3-Hydroxy-3-methylglutaryl-CoA <=> (R)-Mevalonate. (R)-Mevalonate + CoA + 2 NAD+ <=> (S)-3-Hydroxy-3-methylglutaryl-CoA + 2 NADH + 2 H+ (R02081, EC 1.1.1.88). Catalysed by hydroxymethylglutaryl-CoA reductase: CGC58_07365.
- (R)-Mevalonate <=> (R)-5-Phosphomevalonate. ATP + (R)-Mevalonate <=> ADP + (R)-5-Phosphomevalonate (R02245, EC 2.7.1.36). Catalysed by mevalonate kinase: CGC58_04735.
- Isopentenyl diphosphate <=> Dimethylallyl diphosphate (R01123, EC 5.3.3.2). Catalysed by isopentenyl-diphosphate Delta-isomerase: CGC58_11960.
- Hydrogen peroxide <=> Oxygen. 2 Hydrogen peroxide <=> Oxygen + 2 H2O (R00009, EC 1.11.1.6). Catalysed by catalase: CGC58_01920.
- Glycine <=> L-Serine. 5,10-Methylenetetrahydrofolate + Glycine + H2O <=> Tetrahydrofolate + L-Serine (R00945, EC 2.1.2.1). Catalysed by glycine hydroxymethyltransferase: glyA (CGC58_01490).
- Glycine <=> Ammonia. Glycine + Tetrahydrofolate + NAD+ <=> 5,10-Methylenetetrahydrofolate + Ammonia + CO2 + NADH + H+ (R01221, EC 1.4.1.27). Catalysed by glycine cleavage system P protein (glycine dehydrogenase): gcvP (CGC58_10285); dihydrolipoyl dehydrogenase: lpdA (CGC58_00470), lpdA (CGC58_01100); glycine cleavage system T protein (aminomethyltransferase): gcvT (CGC58_03070); glycine cleavage system H protein: gcvH (CGC58_07405).
- 2-Methoxy-6-all-trans-polyprenyl-1,4-benzoquinol <=> 5-Methoxy-2-methyl-3-(all-trans-polyprenyl)benzene-1,4-diol. S-Adenosyl-L-methionine + 2-Methoxy-6-all-trans-polyprenyl-1,4-benzoquinol <=> S-Adenosyl-L-homocysteine + 5-Methoxy-2-methyl-3-(all-trans-polyprenyl)benzene-1,4-diol (R09737, EC 2.1.1.201). Catalysed by demethylmenaquinone methyltransferase / 2-methoxy-6-polyprenyl-1,4-benzoquinol methylase: CGC58_03275.
- D-Fructose 6-phosphate <=> D-Mannose 6-phosphate. D-Mannose 6-phosphate <=> D-Fructose 6-phosphate (R00772, EC 5.3.1.8). Catalysed by mannose-6-phosphate isomerase: CGC58_10880.
- D-Mannose 6-phosphate <=> D-Mannose 1-phosphate (R01818, EC 5.4.2.8). Catalysed by phosphomannomutase: glmM (CGC58_00565).
- D-Mannose 1-phosphate <=> GDP-mannose. GTP + D-Mannose 1-phosphate <=> Diphosphate + GDP-mannose (R00885, EC 2.7.7.13). Catalysed by mannose-1-phosphate guanylyltransferase: CGC58_00555.
- D-Glyceraldehyde 3-phosphate + Pyruvate <=> 1-Deoxy-D-xylulose 5-phosphate. Pyruvate + D-Glyceraldehyde 3-phosphate <=> 1-Deoxy-D-xylulose 5-phosphate + CO2 (R05636, EC 2.2.1.7). Catalysed by 1-deoxy-D-xylulose-5-phosphate synthase: CGC58_05985.
- Anthraniloyl-CoA <=> 2-Methylquinolin-4-ol. Anthraniloyl-CoA + 2 Malonyl-CoA <=> 2-Methylquinolin-4-ol + 3 CO2 + 3 CoA (R12049, EC 2.3.1.-). Catalysed by acyl carrier protein: CGC58_07660.
- Indoleglycerol phosphate <=> Indole. Indoleglycerol phosphate <=> Indole + D-Glyceraldehyde 3-phosphate (R02340, EC 4.2.1.20). Catalysed by tryptophan synthase beta chain: trpB (CGC58_01925).
- L-Methionine <=> S-Adenosyl-L-methionine. Orthophosphate + Diphosphate + S-Adenosyl-L-methionine <=> ATP + L-Methionine + H2O (R00177, EC 2.5.1.6). Catalysed by S-adenosylmethionine synthetase: CGC58_00255.
- (R)-5-Diphosphomevalonate <=> Isopentenyl diphosphate. ATP + (R)-5-Diphosphomevalonate <=> ADP + Orthophosphate + Isopentenyl diphosphate + CO2 (R01121, EC 4.1.1.33). Catalysed by diphosphomevalonate decarboxylase: CGC58_04730.
- ADP-glucose <=> Amylose. ADP-glucose + Amylose <=> ADP + Amylose (R02421, EC 2.4.1.21). Catalysed by starch synthase: CGC58_11340.
- Amylose <=> Starch (R02110, EC 2.4.1.18). Catalysed by 1,4-alpha-glucan branching enzyme: CGC58_06495.
- L-Serine <=> O-Acetyl-L-serine. L-Serine + Acetyl-CoA <=> O-Acetyl-L-serine + CoA (R00586, EC 2.3.1.30). Catalysed by serine O-acetyltransferase: CGC58_04825, CGC58_04830.
- Ammonia <=> L-Glutamine. ATP + L-Glutamate + Ammonia <=> ADP + Orthophosphate + L-Glutamine (R00253, EC 6.3.1.2). Catalysed by glutamine synthetase: CGC58_04140.
- L-Glutamine <=> Carbamoyl phosphate. 2 ATP + L-Glutamine + HCO3- + H2O <=> 2 ADP + Orthophosphate + L-Glutamate + Carbamoyl phosphate (R00575, EC 6.3.5.5). Catalysed by carbamoyl-phosphate synthase large subunit: CGC58_04865, CGC58_04885, CGC58_04905, CGC58_09780; carbamoyl-phosphate synthase small subunit: CGC58_09385.
- Chorismate <=> Anthranilate. Chorismate + Ammonia <=> Anthranilate + Pyruvate + H2O (R00985, EC 4.1.3.27). Catalysed by anthranilate synthase component II: CGC58_03620.
- Chorismate <=> Anthranilate. Chorismate + L-Glutamine <=> Anthranilate + Pyruvate + L-Glutamate (R00986, EC 4.1.3.27). Catalysed by anthranilate synthase component II: CGC58_03620.
- Indoleglycerol phosphate <=> L-Tryptophan. L-Serine + Indoleglycerol phosphate <=> L-Tryptophan + D-Glyceraldehyde 3-phosphate + H2O (R02722, EC 4.2.1.20). Catalysed by tryptophan synthase beta chain: trpB.
- L-Arogenate <=> L-Phenylalanine. L-Arogenate <=> L-Phenylalanine + H2O + CO2 (R00691, EC 4.2.1.51). Catalysed by prephenate dehydratase: CGC58_03500.

The pathway described above: Biosynthesis of secondary metabolites - Capnocytophaga stomatis
KEGG pathway csto01110
Class: Pathway map
